Riboflavin metabolism in Bordetella hinzii
Subsystem of KBase model GCF_001078275.1, a genome-scale metabolic model of Bordetella hinzii. It holds 9 reactions and 6 genes.
The model file names no subsystems; reactions are grouped by the subsystem or pathway that their identifiers have in BiGG, VMH, KEGG or MetaCyc, so a group may be only a fragment of its pathway.

1. D-ribulose 5-phosphate formate-lyase (L-3,4-dihydroxybutan-2-one 4-phosphate-forming), EC 4.1.99.12
   D-Ribulose5-phosphate -> Formate + H+ + 3-4-dihydroxy-2-butanone4-phosphate  (cytosol)
   Genes: ACR54_RS22740 and ACR54_RS03890
   KEGG R07281

2. 5-amino-6-(D-ribitylamino)uracil butanedionetransferase, EC 2.5.1.78
   4--1-D-Ribitylamino-5-aminouracil + 3-4-dihydroxy-2-butanone4-phosphate <-> 2 H2O + Phosphate + H+ + 6-7-Dimethyl-8--1-D-ribityllumazine  (cytosol)
   Genes: ACR54_RS03895
   KEGG R04457

3. 6,7-Dimethyl-8-(1-D-ribityl)lumazine:6,7-dimethyl-8-(1-D-ribityl)lumazine 2,3-butanediyltransferase, EC 2.5.1.9
   H+ + 2 6-7-Dimethyl-8--1-D-ribityllumazine -> Riboflavin + 4--1-D-Ribitylamino-5-aminouracil  (cytosol)
   Genes: ACR54_RS20155
   KEGG R00066

4. ATP:riboflavin 5'-phosphotransferase, EC 2.7.1.26
   ATP + Riboflavin <-> ADP + FMN + H+  (cytosol)
   Genes: ACR54_RS09490
   KEGG R00549

5. ATP:FMN adenylyltransferase, EC 2.7.7.2
   ATP + FMN -> PPi + FAD  (cytosol)
   Genes: ACR54_RS09490
   KEGG R00161

6. GTP 7,8-8,9-dihydrolase (diphosphate-forming), EC 3.5.4.25
   3 H2O + GTP -> PPi + Formate + 3 H+ + 2,5-Diamino-6-(5'-phosphoribosylamino)-4-pyrimidineone  (cytosol)
   Genes: ACR54_RS03890
   KEGG R00425

7. 2,5-Diamino-6-hydroxy-4-(5-phosphoribosylamino)-pyrimidine 2-aminohydrolase, EC 3.5.4.26
   H2O + H+ + 2,5-Diamino-6-(5'-phosphoribosylamino)-4-pyrimidineone -> NH3 + 5-Amino-6--5-phosphoribosylaminouracil  (cytosol)
   Genes: ACR54_RS20160
   KEGG R03459

8. 5-amino-6-(5-phosphoribitylamino)uracil:NADP+ 1'-oxidoreductase, EC 1.1.1.193
   NADP + 5-Amino-6--5-phosphoribitylaminouracil <-> NADPH + H+ + 5-Amino-6--5-phosphoribosylaminouracil  (cytosol)
   Genes: ACR54_RS20160
   KEGG R03458

9. pyrimidine phosphatase, EC 3.1.3.-, 3.1.3.104
   H2O + 5-Amino-6--5-phosphoribitylaminouracil -> Phosphate + 4--1-D-Ribitylamino-5-aminouracil  (cytosol)
   KEGG R07280